Glycerolipid metabolism in an organism or community that the file does not name (part 2 of 3)
Subsystem of Lu2021-Genome scale metabolic models for yeast species of clade Pichiaceae (rpazuki/Organisms-Of-Interest), a genome-scale metabolic model of an organism or community that the file does not name. It holds 284 reactions and 17 genes.

90. PC (1-18:1, 2-16:1) diacylglycerol (1-16:0, 2-18:1) acyltransferase, ER membrane (r_2983), EC 2.3.1.158
   diglyceride (1-16:0, 2-18:1) + phosphatidylcholine (1-18:1, 2-16:1) <=> triglyceride (1-16:0, 2-18:1, 3-16:1) + 1-acylglycerophosphocholine (18:1)  (endoplasmic reticulum membrane)
   Genes: YNR008W
   Evidence: PMID 22345606

91. PC (1-18:1, 2-18:1) diacylglycerol (1-16:0, 2-18:1) acyltransferase, ER membrane (r_2987), EC 2.3.1.158
   diglyceride (1-16:0, 2-18:1) + phosphatidylcholine (1-18:1, 2-18:1) <=> triglyceride (1-16:0, 2-18:1, 3-18:1) + 1-acylglycerophosphocholine (18:1)  (endoplasmic reticulum membrane)
   Genes: YNR008W
   Evidence: PMID 22345606

92. PE (1-16:0, 2-18:1) diacylglycerol (1-16:0, 2-18:1) acyltransferase, ER membrane (r_2920), EC 2.3.1.158
   diglyceride (1-16:0, 2-18:1) + phosphatidylethanolamine (1-16:0, 2-18:1) <=> triglyceride (1-16:0, 2-18:1, 3-18:1) + 1-acylglycerophosphoethanolamine (16:0)  (endoplasmic reticulum membrane)
   Genes: YNR008W
   Evidence: PMID 22345606

93. PE (1-16:1, 2-18:1) diacylglycerol (1-16:0, 2-18:1) acyltransferase, ER membrane (r_2921), EC 2.3.1.158
   diglyceride (1-16:0, 2-18:1) + phosphatidylethanolamine (1-16:1, 2-18:1) <=> triglyceride (1-16:0, 2-18:1, 3-18:1) + 1-acylglycerophosphoethanolamine (16:1)  (endoplasmic reticulum membrane)
   Genes: YNR008W
   Evidence: PMID 22345606

94. PE (1-18:0, 2-18:1) diacylglycerol (1-16:0, 2-18:1) acyltransferase, ER membrane (r_2922), EC 2.3.1.158
   diglyceride (1-16:0, 2-18:1) + phosphatidylethanolamine (1-18:0, 2-18:1) <=> triglyceride (1-16:0, 2-18:1, 3-18:1) + 1-acylglycerophosphoethanolamine (18:0)  (endoplasmic reticulum membrane)
   Genes: YNR008W
   Evidence: PMID 22345606

95. PE (1-18:1, 2-18:1) diacylglycerol (1-16:0, 2-18:1) acyltransferase, ER membrane (r_2923), EC 2.3.1.158
   diglyceride (1-16:0, 2-18:1) + phosphatidylethanolamine (1-18:1, 2-18:1) <=> triglyceride (1-16:0, 2-18:1, 3-18:1) + 1-acylglycerophosphoethanolamine (18:1)  (endoplasmic reticulum membrane)
   Genes: YNR008W
   Evidence: PMID 22345606

96. PC (1-16:0, 2-18:1) diacylglycerol (1-16:0, 2-18:1) acyltransferase, ER membrane (r_2984), EC 2.3.1.158
   diglyceride (1-16:0, 2-18:1) + phosphatidylcholine (1-16:0, 2-18:1) <=> triglyceride (1-16:0, 2-18:1, 3-18:1) + 1-acylglycerophosphocholine (16:0)  (endoplasmic reticulum membrane)
   Genes: YNR008W
   Evidence: PMID 22345606

97. PC (1-16:1, 2-18:1) diacylglycerol (1-16:0, 2-18:1) acyltransferase, ER membrane (r_2985), EC 2.3.1.158
   diglyceride (1-16:0, 2-18:1) + phosphatidylcholine (1-16:1, 2-18:1) <=> triglyceride (1-16:0, 2-18:1, 3-18:1) + 1-acylglycerophosphocholine (16:1)  (endoplasmic reticulum membrane)
   Genes: YNR008W
   Evidence: PMID 22345606

98. PC (1-18:0, 2-18:1) diacylglycerol (1-16:0, 2-18:1) acyltransferase, ER membrane (r_2986), EC 2.3.1.158
   diglyceride (1-16:0, 2-18:1) + phosphatidylcholine (1-18:0, 2-18:1) <=> triglyceride (1-16:0, 2-18:1, 3-18:1) + 1-acylglycerophosphocholine (18:0)  (endoplasmic reticulum membrane)
   Genes: YNR008W
   Evidence: PMID 22345606

99. PC (1-18:0, 2-16:1) diacylglycerol (1-16:1, 2-18:1) acyltransferase, ER membrane (r_2990), EC 2.3.1.158
   diglyceride (1-16:1, 2-18:1) + phosphatidylcholine (1-18:0, 2-16:1) <=> triglyceride (1-16:1, 2-18:1, 3-16:1) + 1-acylglycerophosphocholine (18:0)  (endoplasmic reticulum membrane)
   Genes: YNR008W
   Evidence: PMID 22345606

100. PE (1-16:0, 2-16:1) diacylglycerol (1-16:1, 2-18:1) acyltransferase, ER membrane (r_2924), EC 2.3.1.158
   diglyceride (1-16:1, 2-18:1) + phosphatidylethanolamine (1-16:0, 2-16:1) <=> triglyceride (1-16:1, 2-18:1, 3-16:1) + 1-acylglycerophosphoethanolamine (16:0)  (endoplasmic reticulum membrane)
   Genes: YNR008W
   Evidence: PMID 22345606

101. PE (1-16:1, 2-16:1) diacylglycerol (1-16:1, 2-18:1) acyltransferase, ER membrane (r_2925), EC 2.3.1.158
   diglyceride (1-16:1, 2-18:1) + phosphatidylethanolamine (1-16:1, 2-16:1) <=> triglyceride (1-16:1, 2-18:1, 3-16:1) + 1-acylglycerophosphoethanolamine (16:1)  (endoplasmic reticulum membrane)
   Genes: YNR008W
   Evidence: PMID 22345606

102. PE (1-18:0, 2-16:1) diacylglycerol (1-16:1, 2-18:1) acyltransferase, ER membrane (r_2926), EC 2.3.1.158
   diglyceride (1-16:1, 2-18:1) + phosphatidylethanolamine (1-18:0, 2-16:1) <=> triglyceride (1-16:1, 2-18:1, 3-16:1) + 1-acylglycerophosphoethanolamine (18:0)  (endoplasmic reticulum membrane)
   Genes: YNR008W
   Evidence: PMID 22345606

103. PE (1-18:1, 2-16:1) diacylglycerol (1-16:1, 2-18:1) acyltransferase, ER membrane (r_2927), EC 2.3.1.158
   diglyceride (1-16:1, 2-18:1) + phosphatidylethanolamine (1-18:1, 2-16:1) <=> triglyceride (1-16:1, 2-18:1, 3-16:1) + 1-acylglycerophosphoethanolamine (18:1)  (endoplasmic reticulum membrane)
   Genes: YNR008W
   Evidence: PMID 22345606

104. PC (1-16:0, 2-16:1) diacylglycerol (1-16:1, 2-18:1) acyltransferase, ER membrane (r_2988), EC 2.3.1.158
   diglyceride (1-16:1, 2-18:1) + phosphatidylcholine (1-16:0, 2-16:1) <=> triglyceride (1-16:1, 2-18:1, 3-16:1) + 1-acylglycerophosphocholine (16:0)  (endoplasmic reticulum membrane)
   Genes: YNR008W
   Evidence: PMID 22345606

105. PC (1-16:1, 2-16:1) diacylglycerol (1-16:1, 2-18:1) acyltransferase, ER membrane (r_2989), EC 2.3.1.158
   diglyceride (1-16:1, 2-18:1) + phosphatidylcholine (1-16:1, 2-16:1) <=> triglyceride (1-16:1, 2-18:1, 3-16:1) + 1-acylglycerophosphocholine (16:1)  (endoplasmic reticulum membrane)
   Genes: YNR008W
   Evidence: PMID 22345606

106. PC (1-18:1, 2-16:1) diacylglycerol (1-16:1, 2-18:1) acyltransferase, ER membrane (r_2991), EC 2.3.1.158
   diglyceride (1-16:1, 2-18:1) + phosphatidylcholine (1-18:1, 2-16:1) <=> triglyceride (1-16:1, 2-18:1, 3-16:1) + 1-acylglycerophosphocholine (18:1)  (endoplasmic reticulum membrane)
   Genes: YNR008W
   Evidence: PMID 22345606

107. PC (1-18:1, 2-18:1) diacylglycerol (1-16:1, 2-18:1) acyltransferase, ER membrane (r_2995), EC 2.3.1.158
   diglyceride (1-16:1, 2-18:1) + phosphatidylcholine (1-18:1, 2-18:1) <=> triglyceride (1-16:1, 2-18:1, 3-18:1) + 1-acylglycerophosphocholine (18:1)  (endoplasmic reticulum membrane)
   Genes: YNR008W
   Evidence: PMID 22345606

108. PE (1-16:0, 2-18:1) diacylglycerol (1-16:1, 2-18:1) acyltransferase, ER membrane (r_2928), EC 2.3.1.158
   diglyceride (1-16:1, 2-18:1) + phosphatidylethanolamine (1-16:0, 2-18:1) <=> triglyceride (1-16:1, 2-18:1, 3-18:1) + 1-acylglycerophosphoethanolamine (16:0)  (endoplasmic reticulum membrane)
   Genes: YNR008W
   Evidence: PMID 22345606

109. PE (1-16:1, 2-18:1) diacylglycerol (1-16:1, 2-18:1) acyltransferase, ER membrane (r_2929), EC 2.3.1.158
   diglyceride (1-16:1, 2-18:1) + phosphatidylethanolamine (1-16:1, 2-18:1) <=> triglyceride (1-16:1, 2-18:1, 3-18:1) + 1-acylglycerophosphoethanolamine (16:1)  (endoplasmic reticulum membrane)
   Genes: YNR008W
   Evidence: PMID 22345606

110. PE (1-18:0, 2-18:1) diacylglycerol (1-16:1, 2-18:1) acyltransferase, ER membrane (r_2930), EC 2.3.1.158
   diglyceride (1-16:1, 2-18:1) + phosphatidylethanolamine (1-18:0, 2-18:1) <=> triglyceride (1-16:1, 2-18:1, 3-18:1) + 1-acylglycerophosphoethanolamine (18:0)  (endoplasmic reticulum membrane)
   Genes: YNR008W
   Evidence: PMID 22345606

111. PE (1-18:1, 2-18:1) diacylglycerol (1-16:1, 2-18:1) acyltransferase, ER membrane (r_2931), EC 2.3.1.158
   diglyceride (1-16:1, 2-18:1) + phosphatidylethanolamine (1-18:1, 2-18:1) <=> triglyceride (1-16:1, 2-18:1, 3-18:1) + 1-acylglycerophosphoethanolamine (18:1)  (endoplasmic reticulum membrane)
   Genes: YNR008W
   Evidence: PMID 22345606

112. PC (1-16:0, 2-18:1) diacylglycerol (1-16:1, 2-18:1) acyltransferase, ER membrane (r_2992), EC 2.3.1.158
   diglyceride (1-16:1, 2-18:1) + phosphatidylcholine (1-16:0, 2-18:1) <=> triglyceride (1-16:1, 2-18:1, 3-18:1) + 1-acylglycerophosphocholine (16:0)  (endoplasmic reticulum membrane)
   Genes: YNR008W
   Evidence: PMID 22345606

113. PC (1-16:1, 2-18:1) diacylglycerol (1-16:1, 2-18:1) acyltransferase, ER membrane (r_2993), EC 2.3.1.158
   diglyceride (1-16:1, 2-18:1) + phosphatidylcholine (1-16:1, 2-18:1) <=> triglyceride (1-16:1, 2-18:1, 3-18:1) + 1-acylglycerophosphocholine (16:1)  (endoplasmic reticulum membrane)
   Genes: YNR008W
   Evidence: PMID 22345606

114. PC (1-18:0, 2-18:1) diacylglycerol (1-16:1, 2-18:1) acyltransferase, ER membrane (r_2994), EC 2.3.1.158
   diglyceride (1-16:1, 2-18:1) + phosphatidylcholine (1-18:0, 2-18:1) <=> triglyceride (1-16:1, 2-18:1, 3-18:1) + 1-acylglycerophosphocholine (18:0)  (endoplasmic reticulum membrane)
   Genes: YNR008W
   Evidence: PMID 22345606

115. PC (1-18:0, 2-16:1) diacylglycerol (1-18:0, 2-18:1) acyltransferase, ER membrane (r_2998), EC 2.3.1.158
   diglyceride (1-18:0, 2-18:1) + phosphatidylcholine (1-18:0, 2-16:1) <=> triglyceride (1-18:0, 2-18:1, 3-16:1) + 1-acylglycerophosphocholine (18:0)  (endoplasmic reticulum membrane)
   Genes: YNR008W
   Evidence: PMID 22345606

116. PE (1-16:0, 2-16:1) diacylglycerol (1-18:0, 2-18:1) acyltransferase, ER membrane (r_2932), EC 2.3.1.158
   diglyceride (1-18:0, 2-18:1) + phosphatidylethanolamine (1-16:0, 2-16:1) <=> triglyceride (1-18:0, 2-18:1, 3-16:1) + 1-acylglycerophosphoethanolamine (16:0)  (endoplasmic reticulum membrane)
   Genes: YNR008W
   Evidence: PMID 22345606

117. PE (1-16:1, 2-16:1) diacylglycerol (1-18:0, 2-18:1) acyltransferase, ER membrane (r_2933), EC 2.3.1.158
   diglyceride (1-18:0, 2-18:1) + phosphatidylethanolamine (1-16:1, 2-16:1) <=> triglyceride (1-18:0, 2-18:1, 3-16:1) + 1-acylglycerophosphoethanolamine (16:1)  (endoplasmic reticulum membrane)
   Genes: YNR008W
   Evidence: PMID 22345606

118. PE (1-18:0, 2-16:1) diacylglycerol (1-18:0, 2-18:1) acyltransferase, ER membrane (r_2934), EC 2.3.1.158
   diglyceride (1-18:0, 2-18:1) + phosphatidylethanolamine (1-18:0, 2-16:1) <=> triglyceride (1-18:0, 2-18:1, 3-16:1) + 1-acylglycerophosphoethanolamine (18:0)  (endoplasmic reticulum membrane)
   Genes: YNR008W
   Evidence: PMID 22345606

119. PE (1-18:1, 2-16:1) diacylglycerol (1-18:0, 2-18:1) acyltransferase, ER membrane (r_2935), EC 2.3.1.158
   diglyceride (1-18:0, 2-18:1) + phosphatidylethanolamine (1-18:1, 2-16:1) <=> triglyceride (1-18:0, 2-18:1, 3-16:1) + 1-acylglycerophosphoethanolamine (18:1)  (endoplasmic reticulum membrane)
   Genes: YNR008W
   Evidence: PMID 22345606

120. PC (1-16:0, 2-16:1) diacylglycerol (1-18:0, 2-18:1) acyltransferase, ER membrane (r_2996), EC 2.3.1.158
   diglyceride (1-18:0, 2-18:1) + phosphatidylcholine (1-16:0, 2-16:1) <=> triglyceride (1-18:0, 2-18:1, 3-16:1) + 1-acylglycerophosphocholine (16:0)  (endoplasmic reticulum membrane)
   Genes: YNR008W
   Evidence: PMID 22345606

121. PC (1-16:1, 2-16:1) diacylglycerol (1-18:0, 2-18:1) acyltransferase, ER membrane (r_2997), EC 2.3.1.158
   diglyceride (1-18:0, 2-18:1) + phosphatidylcholine (1-16:1, 2-16:1) <=> triglyceride (1-18:0, 2-18:1, 3-16:1) + 1-acylglycerophosphocholine (16:1)  (endoplasmic reticulum membrane)
   Genes: YNR008W
   Evidence: PMID 22345606

122. PC (1-18:1, 2-16:1) diacylglycerol (1-18:0, 2-18:1) acyltransferase, ER membrane (r_2999), EC 2.3.1.158
   diglyceride (1-18:0, 2-18:1) + phosphatidylcholine (1-18:1, 2-16:1) <=> triglyceride (1-18:0, 2-18:1, 3-16:1) + 1-acylglycerophosphocholine (18:1)  (endoplasmic reticulum membrane)
   Genes: YNR008W
   Evidence: PMID 22345606

123. PC (1-18:1, 2-18:1) diacylglycerol (1-18:0, 2-18:1) acyltransferase, ER membrane (r_3003), EC 2.3.1.158
   diglyceride (1-18:0, 2-18:1) + phosphatidylcholine (1-18:1, 2-18:1) <=> triglyceride (1-18:0, 2-18:1, 3-18:1) + 1-acylglycerophosphocholine (18:1)  (endoplasmic reticulum membrane)
   Genes: YNR008W
   Evidence: PMID 22345606

124. PE (1-16:0, 2-18:1) diacylglycerol (1-18:0, 2-18:1) acyltransferase, ER membrane (r_2936), EC 2.3.1.158
   diglyceride (1-18:0, 2-18:1) + phosphatidylethanolamine (1-16:0, 2-18:1) <=> triglyceride (1-18:0, 2-18:1, 3-18:1) + 1-acylglycerophosphoethanolamine (16:0)  (endoplasmic reticulum membrane)
   Genes: YNR008W
   Evidence: PMID 22345606

125. PE (1-16:1, 2-18:1) diacylglycerol (1-18:0, 2-18:1) acyltransferase, ER membrane (r_2937), EC 2.3.1.158
   diglyceride (1-18:0, 2-18:1) + phosphatidylethanolamine (1-16:1, 2-18:1) <=> triglyceride (1-18:0, 2-18:1, 3-18:1) + 1-acylglycerophosphoethanolamine (16:1)  (endoplasmic reticulum membrane)
   Genes: YNR008W
   Evidence: PMID 22345606

126. PE (1-18:0, 2-18:1) diacylglycerol (1-18:0, 2-18:1) acyltransferase, ER membrane (r_2938), EC 2.3.1.158
   diglyceride (1-18:0, 2-18:1) + phosphatidylethanolamine (1-18:0, 2-18:1) <=> triglyceride (1-18:0, 2-18:1, 3-18:1) + 1-acylglycerophosphoethanolamine (18:0)  (endoplasmic reticulum membrane)
   Genes: YNR008W
   Evidence: PMID 22345606

127. PE (1-18:1, 2-18:1) diacylglycerol (1-18:0, 2-18:1) acyltransferase, ER membrane (r_2939), EC 2.3.1.158
   diglyceride (1-18:0, 2-18:1) + phosphatidylethanolamine (1-18:1, 2-18:1) <=> triglyceride (1-18:0, 2-18:1, 3-18:1) + 1-acylglycerophosphoethanolamine (18:1)  (endoplasmic reticulum membrane)
   Genes: YNR008W
   Evidence: PMID 22345606

128. PC (1-16:0, 2-18:1) diacylglycerol (1-18:0, 2-18:1) acyltransferase, ER membrane (r_3000), EC 2.3.1.158
   diglyceride (1-18:0, 2-18:1) + phosphatidylcholine (1-16:0, 2-18:1) <=> triglyceride (1-18:0, 2-18:1, 3-18:1) + 1-acylglycerophosphocholine (16:0)  (endoplasmic reticulum membrane)
   Genes: YNR008W
   Evidence: PMID 22345606

129. PC (1-16:1, 2-18:1) diacylglycerol (1-18:0, 2-18:1) acyltransferase, ER membrane (r_3001), EC 2.3.1.158
   diglyceride (1-18:0, 2-18:1) + phosphatidylcholine (1-16:1, 2-18:1) <=> triglyceride (1-18:0, 2-18:1, 3-18:1) + 1-acylglycerophosphocholine (16:1)  (endoplasmic reticulum membrane)
   Genes: YNR008W
   Evidence: PMID 22345606

130. PC (1-18:0, 2-18:1) diacylglycerol (1-18:0, 2-18:1) acyltransferase, ER membrane (r_3002), EC 2.3.1.158
   diglyceride (1-18:0, 2-18:1) + phosphatidylcholine (1-18:0, 2-18:1) <=> triglyceride (1-18:0, 2-18:1, 3-18:1) + 1-acylglycerophosphocholine (18:0)  (endoplasmic reticulum membrane)
   Genes: YNR008W
   Evidence: PMID 22345606

131. PC (1-18:0, 2-16:1) diacylglycerol (1-18:1, 2-18:1) acyltransferase, ER membrane (r_3006), EC 2.3.1.158
   diglyceride (1-18:1, 2-18:1) + phosphatidylcholine (1-18:0, 2-16:1) <=> triglyceride (1-18:1, 2-18:1, 3-16:1) + 1-acylglycerophosphocholine (18:0)  (endoplasmic reticulum membrane)
   Genes: YNR008W
   Evidence: PMID 22345606

132. PE (1-16:0, 2-16:1) diacylglycerol (1-18:1, 2-18:1) acyltransferase, ER membrane (r_2940), EC 2.3.1.158
   diglyceride (1-18:1, 2-18:1) + phosphatidylethanolamine (1-16:0, 2-16:1) <=> triglyceride (1-18:1, 2-18:1, 3-16:1) + 1-acylglycerophosphoethanolamine (16:0)  (endoplasmic reticulum membrane)
   Genes: YNR008W
   Evidence: PMID 22345606

133. PE (1-16:1, 2-16:1) diacylglycerol (1-18:1, 2-18:1) acyltransferase, ER membrane (r_2941), EC 2.3.1.158
   diglyceride (1-18:1, 2-18:1) + phosphatidylethanolamine (1-16:1, 2-16:1) <=> triglyceride (1-18:1, 2-18:1, 3-16:1) + 1-acylglycerophosphoethanolamine (16:1)  (endoplasmic reticulum membrane)
   Genes: YNR008W
   Evidence: PMID 22345606

134. PE (1-18:0, 2-16:1) diacylglycerol (1-18:1, 2-18:1) acyltransferase, ER membrane (r_2942), EC 2.3.1.158
   diglyceride (1-18:1, 2-18:1) + phosphatidylethanolamine (1-18:0, 2-16:1) <=> triglyceride (1-18:1, 2-18:1, 3-16:1) + 1-acylglycerophosphoethanolamine (18:0)  (endoplasmic reticulum membrane)
   Genes: YNR008W
   Evidence: PMID 22345606

135. PE (1-18:1, 2-16:1) diacylglycerol (1-18:1, 2-18:1) acyltransferase, ER membrane (r_2943), EC 2.3.1.158
   diglyceride (1-18:1, 2-18:1) + phosphatidylethanolamine (1-18:1, 2-16:1) <=> triglyceride (1-18:1, 2-18:1, 3-16:1) + 1-acylglycerophosphoethanolamine (18:1)  (endoplasmic reticulum membrane)
   Genes: YNR008W
   Evidence: PMID 22345606

136. PC (1-16:0, 2-16:1) diacylglycerol (1-18:1, 2-18:1) acyltransferase, ER membrane (r_3004), EC 2.3.1.158
   diglyceride (1-18:1, 2-18:1) + phosphatidylcholine (1-16:0, 2-16:1) <=> triglyceride (1-18:1, 2-18:1, 3-16:1) + 1-acylglycerophosphocholine (16:0)  (endoplasmic reticulum membrane)
   Genes: YNR008W
   Evidence: PMID 22345606

137. PC (1-16:1, 2-16:1) diacylglycerol (1-18:1, 2-18:1) acyltransferase, ER membrane (r_3005), EC 2.3.1.158
   diglyceride (1-18:1, 2-18:1) + phosphatidylcholine (1-16:1, 2-16:1) <=> triglyceride (1-18:1, 2-18:1, 3-16:1) + 1-acylglycerophosphocholine (16:1)  (endoplasmic reticulum membrane)
   Genes: YNR008W
   Evidence: PMID 22345606

138. PC (1-18:1, 2-16:1) diacylglycerol (1-18:1, 2-18:1) acyltransferase, ER membrane (r_3007), EC 2.3.1.158
   diglyceride (1-18:1, 2-18:1) + phosphatidylcholine (1-18:1, 2-16:1) <=> triglyceride (1-18:1, 2-18:1, 3-16:1) + 1-acylglycerophosphocholine (18:1)  (endoplasmic reticulum membrane)
   Genes: YNR008W
   Evidence: PMID 22345606

139. PC (1-18:1, 2-18:1) diacylglycerol (1-18:1, 2-18:1) acyltransferase, ER membrane (r_3011), EC 2.3.1.158
   diglyceride (1-18:1, 2-18:1) + phosphatidylcholine (1-18:1, 2-18:1) <=> triglyceride (1-18:1, 2-18:1, 3-18:1) + 1-acylglycerophosphocholine (18:1)  (endoplasmic reticulum membrane)
   Genes: YNR008W
   Evidence: PMID 22345606

140. PE (1-16:0, 2-18:1) diacylglycerol (1-18:1, 2-18:1) acyltransferase, ER membrane (r_2944), EC 2.3.1.158
   diglyceride (1-18:1, 2-18:1) + phosphatidylethanolamine (1-16:0, 2-18:1) <=> triglyceride (1-18:1, 2-18:1, 3-18:1) + 1-acylglycerophosphoethanolamine (16:0)  (endoplasmic reticulum membrane)
   Genes: YNR008W
   Evidence: PMID 22345606

141. PE (1-16:1, 2-18:1) diacylglycerol (1-18:1, 2-18:1) acyltransferase, ER membrane (r_2945), EC 2.3.1.158
   diglyceride (1-18:1, 2-18:1) + phosphatidylethanolamine (1-16:1, 2-18:1) <=> triglyceride (1-18:1, 2-18:1, 3-18:1) + 1-acylglycerophosphoethanolamine (16:1)  (endoplasmic reticulum membrane)
   Genes: YNR008W
   Evidence: PMID 22345606

142. PE (1-18:0, 2-18:1) diacylglycerol (1-18:1, 2-18:1) acyltransferase, ER membrane (r_2946), EC 2.3.1.158
   diglyceride (1-18:1, 2-18:1) + phosphatidylethanolamine (1-18:0, 2-18:1) <=> triglyceride (1-18:1, 2-18:1, 3-18:1) + 1-acylglycerophosphoethanolamine (18:0)  (endoplasmic reticulum membrane)
   Genes: YNR008W
   Evidence: PMID 22345606

143. PE (1-18:1, 2-18:1) diacylglycerol (1-18:1, 2-18:1) acyltransferase, ER membrane (r_2947), EC 2.3.1.158
   diglyceride (1-18:1, 2-18:1) + phosphatidylethanolamine (1-18:1, 2-18:1) <=> triglyceride (1-18:1, 2-18:1, 3-18:1) + 1-acylglycerophosphoethanolamine (18:1)  (endoplasmic reticulum membrane)
   Genes: YNR008W
   Evidence: PMID 22345606

144. PC (1-16:0, 2-18:1) diacylglycerol (1-18:1, 2-18:1) acyltransferase, ER membrane (r_3008), EC 2.3.1.158
   diglyceride (1-18:1, 2-18:1) + phosphatidylcholine (1-16:0, 2-18:1) <=> triglyceride (1-18:1, 2-18:1, 3-18:1) + 1-acylglycerophosphocholine (16:0)  (endoplasmic reticulum membrane)
   Genes: YNR008W
   Evidence: PMID 22345606

145. PC (1-16:1, 2-18:1) diacylglycerol (1-18:1, 2-18:1) acyltransferase, ER membrane (r_3009), EC 2.3.1.158
   diglyceride (1-18:1, 2-18:1) + phosphatidylcholine (1-16:1, 2-18:1) <=> triglyceride (1-18:1, 2-18:1, 3-18:1) + 1-acylglycerophosphocholine (16:1)  (endoplasmic reticulum membrane)
   Genes: YNR008W
   Evidence: PMID 22345606

146. PC (1-18:0, 2-18:1) diacylglycerol (1-18:1, 2-18:1) acyltransferase, ER membrane (r_3010), EC 2.3.1.158
   diglyceride (1-18:1, 2-18:1) + phosphatidylcholine (1-18:0, 2-18:1) <=> triglyceride (1-18:1, 2-18:1, 3-18:1) + 1-acylglycerophosphocholine (18:0)  (endoplasmic reticulum membrane)
   Genes: YNR008W
   Evidence: PMID 22345606

147. diacylglycerol acyltransferase (1-16:0, 2-16:1, 3-18:0), ER membrane (r_2384), EC 2.3.1.20, 2.3.1.22, 2.3.1.26
   stearoyl-CoA + diglyceride (1-16:0, 2-16:1) => CoA + triglyceride (1-16:0, 2-16:1, 3-18:0)  (endoplasmic reticulum membrane)
   Genes: YNR019W
   Evidence: PMID 22345606

148. diacylglycerol acyltransferase (1-16:0, 2-16:1, 3-18:1), ER membrane (r_2392), EC 2.3.1.20, 2.3.1.22, 2.3.1.26
   oleoyl-CoA + diglyceride (1-16:0, 2-16:1) => CoA + triglyceride (1-16:0, 2-16:1, 3-18:1)  (endoplasmic reticulum membrane)
   Genes: YNR019W
   Evidence: PMID 22345606

149. 1-acyl-sn-glycerol-3-phosphate acyltransferase (1-16:0, 2-18:1), ER membrane (r_2333), EC 2.3.1.23, 2.3.1.51
   oleoyl-CoA + 1-acyl-sn-glycerol 3-phosphate (16:0) => CoA + phosphatidate (1-16:0, 2-18:1)  (endoplasmic reticulum membrane)
   Genes: YDL052C or YOR175C
   Evidence: PMID 22345606

150. PA phosphatase (1-16:0, 2-18:1), ER membrane (r_2345), EC 3.1.3.4
   H2O + phosphatidate (1-16:0, 2-18:1) => phosphate + diglyceride (1-16:0, 2-18:1)  (endoplasmic reticulum membrane)
   Genes: YMR165C
   Evidence: PMID 22345606

151. diacylglycerol acyltransferase (1-16:0, 2-18:1, 3-16:0), ER membrane (r_2369), EC 2.3.1.20, 2.3.1.22, 2.3.1.26
   palmitoyl-CoA + diglyceride (1-16:0, 2-18:1) => CoA + triglyceride (1-16:0, 2-18:1, 3-16:0)  (endoplasmic reticulum membrane)
   Genes: YNR019W
   Evidence: PMID 22345606

152. diacylglycerol acyltransferase (1-16:0, 2-18:1, 3-16:1), ER membrane (r_2377), EC 2.3.1.20, 2.3.1.22, 2.3.1.26
   palmitoleoyl-CoA(4-) + diglyceride (1-16:0, 2-18:1) => CoA + triglyceride (1-16:0, 2-18:1, 3-16:1)  (endoplasmic reticulum membrane)
   Genes: YNR019W
   Evidence: PMID 22345606

153. diacylglycerol acyltransferase (1-16:0, 2-18:1, 3-18:0), ER membrane (r_2385), EC 2.3.1.20, 2.3.1.22, 2.3.1.26
   stearoyl-CoA + diglyceride (1-16:0, 2-18:1) => CoA + triglyceride (1-16:0, 2-18:1, 3-18:0)  (endoplasmic reticulum membrane)
   Genes: YNR019W
   Evidence: PMID 22345606

154. diacylglycerol acyltransferase (1-16:0, 2-18:1, 3-18:1), ER membrane (r_2393), EC 2.3.1.20, 2.3.1.22, 2.3.1.26
   oleoyl-CoA + diglyceride (1-16:0, 2-18:1) => CoA + triglyceride (1-16:0, 2-18:1, 3-18:1)  (endoplasmic reticulum membrane)
   Genes: YNR019W
   Evidence: PMID 22345606

155. glycerol-3-phosphate acyltransferase (16:1), ER membrane (r_2309), EC 2.3.1.15, 2.3.1.42
   palmitoleoyl-CoA(4-) + glycerol 3-phosphate => CoA + 1-acyl-sn-glycerol 3-phosphate (16:1)  (endoplasmic reticulum membrane)
   Genes: YBL011W or YBL011W
   Evidence: PMID 22345606

156. 1-acyl-sn-glycerol-3-phosphate acyltransferase (1-16:1, 2-16:1), ER membrane (r_2334), EC 2.3.1.23, 2.3.1.51
   palmitoleoyl-CoA(4-) + 1-acyl-sn-glycerol 3-phosphate (16:1) => CoA + phosphatidate (1-16:1, 2-16:1)  (endoplasmic reticulum membrane)
   Genes: YOR175C
   Evidence: PMID 22345606

157. PA phosphatase (1-16:1, 2-16:1), ER membrane (r_2346), EC 3.1.3.4
   H2O + phosphatidate (1-16:1, 2-16:1) => phosphate + diglyceride (1-16:1, 2-16:1)  (endoplasmic reticulum membrane)
   Genes: YMR165C
   Evidence: PMID 22345606

158. diacylglycerol acyltransferase (1-16:1, 2-16:1, 3-16:0), ER membrane (r_2370), EC 2.3.1.20, 2.3.1.22, 2.3.1.26
   palmitoyl-CoA + diglyceride (1-16:1, 2-16:1) => CoA + triglyceride (1-16:1, 2-16:1, 3-16:0)  (endoplasmic reticulum membrane)
   Genes: YNR019W
   Evidence: PMID 22345606

159. diacylglycerol acyltransferase (1-16:1, 2-16:1, 3-16:1), ER membrane (r_2378), EC 2.3.1.20, 2.3.1.22, 2.3.1.26
   palmitoleoyl-CoA(4-) + diglyceride (1-16:1, 2-16:1) => CoA + triglyceride (1-16:1, 2-16:1, 3-16:1)  (endoplasmic reticulum membrane)
   Genes: YNR019W
   Evidence: PMID 22345606

160. diacylglycerol acyltransferase (1-16:1, 2-16:1, 3-18:0), ER membrane (r_2386), EC 2.3.1.20, 2.3.1.22, 2.3.1.26
   stearoyl-CoA + diglyceride (1-16:1, 2-16:1) => CoA + triglyceride (1-16:1, 2-16:1, 3-18:0)  (endoplasmic reticulum membrane)
   Genes: YNR019W
   Evidence: PMID 22345606

161. diacylglycerol acyltransferase (1-16:1, 2-16:1, 3-18:1), ER membrane (r_2394), EC 2.3.1.20, 2.3.1.22, 2.3.1.26
   oleoyl-CoA + diglyceride (1-16:1, 2-16:1) => CoA + triglyceride (1-16:1, 2-16:1, 3-18:1)  (endoplasmic reticulum membrane)
   Genes: YNR019W
   Evidence: PMID 22345606

162. 1-acyl-sn-glycerol-3-phosphate acyltransferase (1-16:1, 2-18:1), ER membrane (r_2335), EC 2.3.1.23, 2.3.1.51
   oleoyl-CoA + 1-acyl-sn-glycerol 3-phosphate (16:1) => CoA + phosphatidate (1-16:1, 2-18:1)  (endoplasmic reticulum membrane)
   Genes: YDL052C or YOR175C
   Evidence: PMID 22345606

163. PA phosphatase (1-16:1, 2-18:1), ER membrane (r_2347), EC 3.1.3.4
   H2O + phosphatidate (1-16:1, 2-18:1) => phosphate + diglyceride (1-16:1, 2-18:1)  (endoplasmic reticulum membrane)
   Genes: YMR165C
   Evidence: PMID 22345606

164. diacylglycerol acyltransferase (1-16:1, 2-18:1, 3-16:0), ER membrane (r_2371), EC 2.3.1.20, 2.3.1.22, 2.3.1.26
   palmitoyl-CoA + diglyceride (1-16:1, 2-18:1) => CoA + triglyceride (1-16:1, 2-18:1, 3-16:0)  (endoplasmic reticulum membrane)
   Genes: YNR019W
   Evidence: PMID 22345606

165. diacylglycerol acyltransferase (1-16:1, 2-18:1, 3-16:1), ER membrane (r_2379), EC 2.3.1.20, 2.3.1.22, 2.3.1.26
   palmitoleoyl-CoA(4-) + diglyceride (1-16:1, 2-18:1) => CoA + triglyceride (1-16:1, 2-18:1, 3-16:1)  (endoplasmic reticulum membrane)
   Genes: YNR019W
   Evidence: PMID 22345606

166. diacylglycerol acyltransferase (1-16:1, 2-18:1, 3-18:0), ER membrane (r_2387), EC 2.3.1.20, 2.3.1.22, 2.3.1.26
   stearoyl-CoA + diglyceride (1-16:1, 2-18:1) => CoA + triglyceride (1-16:1, 2-18:1, 3-18:0)  (endoplasmic reticulum membrane)
   Genes: YNR019W
   Evidence: PMID 22345606

167. diacylglycerol acyltransferase (1-16:1, 2-18:1, 3-18:1), ER membrane (r_2395), EC 2.3.1.20, 2.3.1.22, 2.3.1.26
   oleoyl-CoA + diglyceride (1-16:1, 2-18:1) => CoA + triglyceride (1-16:1, 2-18:1, 3-18:1)  (endoplasmic reticulum membrane)
   Genes: YNR019W
   Evidence: PMID 22345606

168. glycerol-3-phosphate acyltransferase (18:0), ER membrane (r_2310), EC 2.3.1.15, 2.3.1.42
   stearoyl-CoA + glycerol 3-phosphate => CoA + 1-acyl-sn-glycerol 3-phosphate (18:0)  (endoplasmic reticulum membrane)
   Genes: YBL011W or YBL011W
   Evidence: PMID 22345606

169. 1-acyl-sn-glycerol-3-phosphate acyltransferase (1-18:0, 2-16:1), ER membrane (r_2336), EC 2.3.1.23, 2.3.1.51
   palmitoleoyl-CoA(4-) + 1-acyl-sn-glycerol 3-phosphate (18:0) => CoA + phosphatidate (1-18:0, 2-16:1)  (endoplasmic reticulum membrane)
   Genes: YOR175C
   Evidence: PMID 22345606

170. PA phosphatase (1-18:0, 2-16:1), ER membrane (r_2348), EC 3.1.3.4
   H2O + phosphatidate (1-18:0, 2-16:1) => phosphate + diglyceride (1-18:0, 2-16:1)  (endoplasmic reticulum membrane)
   Genes: YMR165C
   Evidence: PMID 22345606

171. diacylglycerol acyltransferase (1-18:0, 2-16:1, 3-16:0), ER membrane (r_2372), EC 2.3.1.20, 2.3.1.22, 2.3.1.26
   palmitoyl-CoA + diglyceride (1-18:0, 2-16:1) => CoA + triglyceride (1-18:0, 2-16:1, 3-16:0)  (endoplasmic reticulum membrane)
   Genes: YNR019W
   Evidence: PMID 22345606

172. diacylglycerol acyltransferase (1-18:0, 2-16:1, 3-16:1), ER membrane (r_2380), EC 2.3.1.20, 2.3.1.22, 2.3.1.26
   palmitoleoyl-CoA(4-) + diglyceride (1-18:0, 2-16:1) => CoA + triglyceride (1-18:0, 2-16:1, 3-16:1)  (endoplasmic reticulum membrane)
   Genes: YNR019W
   Evidence: PMID 22345606

173. diacylglycerol acyltransferase (1-18:0, 2-16:1, 3-18:0), ER membrane (r_2388), EC 2.3.1.20, 2.3.1.22, 2.3.1.26
   stearoyl-CoA + diglyceride (1-18:0, 2-16:1) => CoA + triglyceride (1-18:0, 2-16:1, 3-18:0)  (endoplasmic reticulum membrane)
   Genes: YNR019W
   Evidence: PMID 22345606

174. diacylglycerol acyltransferase (1-18:0, 2-16:1, 3-18:1), ER membrane (r_2396), EC 2.3.1.20, 2.3.1.22, 2.3.1.26
   oleoyl-CoA + diglyceride (1-18:0, 2-16:1) => CoA + triglyceride (1-18:0, 2-16:1, 3-18:1)  (endoplasmic reticulum membrane)
   Genes: YNR019W
   Evidence: PMID 22345606

175. 1-acyl-sn-glycerol-3-phosphate acyltransferase (1-18:0, 2-18:1), ER membrane (r_2337), EC 2.3.1.23, 2.3.1.51
   oleoyl-CoA + 1-acyl-sn-glycerol 3-phosphate (18:0) => CoA + phosphatidate (1-18:0, 2-18:1)  (endoplasmic reticulum membrane)
   Genes: YDL052C or YOR175C
   Evidence: PMID 22345606

176. PA phosphatase (1-18:0, 2-18:1), ER membrane (r_2349), EC 3.1.3.4
   H2O + phosphatidate (1-18:0, 2-18:1) => phosphate + diglyceride (1-18:0, 2-18:1)  (endoplasmic reticulum membrane)
   Genes: YMR165C
   Evidence: PMID 22345606

177. diacylglycerol acyltransferase (1-18:0, 2-18:1, 3-16:0), ER membrane (r_2373), EC 2.3.1.20, 2.3.1.22, 2.3.1.26
   palmitoyl-CoA + diglyceride (1-18:0, 2-18:1) => CoA + triglyceride (1-18:0, 2-18:1, 3-16:0)  (endoplasmic reticulum membrane)
   Genes: YNR019W
   Evidence: PMID 22345606